One subsystem of Generated by homology with MetaCyc database (JunGeng/Microbiota-D3), a genome-scale metabolic model of Ligilactobacillus salivarius UCC118: 3 reactions and 2 genes.

reaction | equation | compartment | EC | gene rule | PMID
butanol dehydrogenase;butyraldehyde reductase | butan-1-ol + NAD+ <=> butan-1-al + NADH + H+ | system | - | YP_536790.1 | -
butanal dehydrogenase | butan-1-al + CoA + NAD(P)+ <=> butanoyl-CoA + NADH-P-OR-NOP + H+ | system | 1.2.1.57 | YP_536790.1 | -
acetyl-CoA C-acetyltransferase;acetoacetyl-CoA thiolase;acetyl-CoA acetyltransferase;acetoacetyl-CoA beta-ketothiolase | 2 acetyl-CoA <=> acetoacetyl-CoA + CoA | system | 2.3.1.9 | YP_535122.1 | -

Genes: YP_536790.1, YP_535122.1

Subsystem: pyruvate fermentation to butanol I